Cardiolipin Biosynthesis CL(a-13:0/a-15:0/a-25:0/a-25:0) (SMP0044062, PW044966)

Organism: Homo sapiens
Category: Disease

Summary
Cardiolipin (CL) is an important component of the inner mitochondrial membrane where it constitutes about 20% of the total lipid composition. It is essential for the optimal function of numerous enzymes that are involved in mitochondrial energy metabolism. (Wikipedia) Cardiolipin biosynthesis occurs mainly in the mitochondria, but there also exists an alternative synthesis route for CDP-diacylglycerol that takes place in the endoplasmic reticulum. This second route may supplement this pathway. All membrane-localized enzymes are coloured dark green in the image. First, dihydroxyacetone phosphate (or glycerone phosphate) from glycolysis is used by the cytosolic enzyme glycerol-3-phosphate dehydrogenase [NAD(+)] to synthesize sn-glycerol 3-phosphate. Second, the mitochondrial outer membrane enzyme glycerol-3-phosphate acyltransferase esterifies an acyl-group to the sn-1 position of sn-glycerol 3-phosphate to form 1-acyl-sn-glycerol 3-phosphate (lysophosphatidic acid or LPA). Third, the enzyme 1-acyl-sn-glycerol-3-phosphate acyltransferase converts LPA into phosphatidic acid (PA or 1,2-diacyl-sn-glycerol 3-phosphate) by esterifying an acyl-group to the sn-2 position of the glycerol backbone. PA is then transferred to the inner mitochondrial membrane to continue cardiolipin synthesis. Fourth, magnesium-dependent phosphatidate cytidylyltransferase catalyzes the conversion of PA into CDP-diacylglycerol. Fifth, CDP-diacylglycerol--glycerol-3-phosphate 3-phosphatidyltransferase synthesizes phosphatidylglycerophosphate (PGP). Sixth, phosphatidylglycerophosphatase and protein-tyrosine phosphatase dephosphorylates PGP to form phosphatidylglycerol (PG). Last, cardiolipin synthase catalyzes the synthesis of cardiolipin by transferring a phosphatidyl group from a second CDP-diacylglycerol to PG. It requires a divalent metal cation cofactor. Newly synthesized cardiolipins undergo remodeling, a process carried out by the enzyme tafazzin. A mutated tafazzin gene disrupts this post-synthetic remodeling and causes Barth syndrome (BTHS), an X-linked human disease (PMID: 16973164). BTHS patients seem to lack acyl specificity and consequently, many potential cardiolipin species can exist (PMID: 16226238).

Steps
1. NADH + Dihydroxyacetone phosphate + Hydrogen Ion => NAD + Glycerol 3-phosphate; enzyme: Glycerol-3-phosphate dehydrogenase [NAD(+)], cytoplasmic (GPD1)
2. Anteisotridecanoyl-CoA + Glycerol 3-phosphate => Coenzyme A + LPA(a-13:0/0:0); enzyme: Glycerol-3-phosphate acyltransferase 1, mitochondrial (GPAM)
3. Anteisopentadecanoyl-CoA + LPA(a-13:0/0:0) => Coenzyme A + PA(a-13:0/a-15:0); enzyme: 1-acyl-sn-glycerol-3-phosphate acyltransferase epsilon (AGPAT5)
4. Cytidine triphosphate + PA(a-13:0/a-15:0) => CDP-DG(a-13:0/a-15:0) + Pyrophosphate; enzyme: Phosphatidate cytidylyltransferase 2 (CDS2); EC 2.7.7.41
5. CDP-DG(a-13:0/a-15:0) + Glycerol 3-phosphate => Cytidine monophosphate + PGP(a-13:0/a-15:0); enzyme: CDP-diacylglycerol--glycerol-3-phosphate 3-phosphatidyltransferase, mitochondrial (PGS1); EC 2.7.8.5
6. Water + PGP(a-13:0/a-15:0) => PG(a-13:0/a-15:0) + Phosphate; enzyme: Phosphatidylglycerophosphatase and protein-tyrosine phosphatase 1 (PTPMT1)
7. PG(a-13:0/a-15:0) + CDP-DG(a-25:0/a-25:0) => CL(a-13:0/a-15:0/a-25:0/a-25:0) + Cytidine monophosphate; enzyme: Cardiolipin synthase (CRLS1)

Linked pathways
Glycolysis via Dihydroxyacetone phosphate

Proteins
Phosphatidate cytidylyltransferase 2 (CDS2, O95674); Cardiolipin synthase (CRLS1, Q9UJA2); CDP-diacylglycerol--glycerol-3-phosphate 3-phosphatidyltransferase, mitochondrial (PGS1, Q32NB8); Glycerol-3-phosphate acyltransferase 1, mitochondrial (GPAM, Q9HCL2); Glycerol-3-phosphate dehydrogenase [NAD(+)], cytoplasmic (GPD1, P21695); Phosphatidylglycerophosphatase and protein-tyrosine phosphatase 1 (PTPMT1, Q8WUK0); 1-acyl-sn-glycerol-3-phosphate acyltransferase epsilon (AGPAT5, Q9NUQ2)

Metabolites
Anteisopentadecanoyl-CoA; Anteisotridecanoyl-CoA; CDP-DG(a-13:0/a-15:0); CDP-DG(a-25:0/a-25:0); CL(a-13:0/a-15:0/a-25:0/a-25:0); Coenzyme A; Cytidine monophosphate; Cytidine triphosphate; Dihydroxyacetone phosphate; Glycerol 3-phosphate; Hydrogen Ion; LPA(a-13:0/0:0); NAD; NADH; PA(a-13:0/a-15:0); PG(a-13:0/a-15:0); PGP(a-13:0/a-15:0); Phosphate; Pyrophosphate; Water

References
PMID 16678169, PMID 21173190, PMID 22409430, PMID 18238778, PMID 16460752, PMID 24549054, PMID 7772607, PMID 14702039, PMID 17974005